A KEGG organism pathway
Organism: Microbulbifer sp. GL-2 (Prokaryotes > Bacteria > other Gammaproteobacteria > Microbulbifer)
Projected from a reference pathway through KEGG orthologs, so not all of it need apply to this organism.

Genes:
recO (GL2_00300): DNA repair protein RecO [K03584]
GL2_00710: single-stranded-DNA-specific exonuclease RecJ [K07462; EC 3.1.-.-]
holC (GL2_02960): DNA polymerase III subunit chi [K02339; EC 2.7.7.7]
recR (GL2_05810): recombination protein RecR [K06187]
dnaX (GL2_05830): DNA polymerase III subunit gamma/tau [K02343; EC 2.7.7.7]
ruvB (GL2_06420): Holliday junction ATP-dependent DNA helicase RuvB [K03551; EC 5.6.2.4]
ruvA (GL2_06430): Holliday junction ATP-dependent DNA helicase RuvA [K03550]
ruvC (GL2_06440): crossover junction endodeoxyribonuclease RuvC [K01159; EC 3.1.21.10]
ssb (GL2_08050): single-stranded DNA-binding protein [K03111]
polA (GL2_13040): DNA polymerase I [K02335; EC 2.7.7.7]
recF (GL2_13680): DNA replication and repair protein RecF [K03629]
dnaN (GL2_13690): DNA polymerase III subunit beta [K02338; EC 2.7.7.7]
recG (GL2_14470): ATP-dependent DNA helicase RecG [K03655; EC 5.6.2.4]
priA (GL2_14980): primosomal protein N' [K04066; EC 5.6.2.4]
holA (GL2_22740): DNA polymerase III subunit delta [K02340; EC 2.7.7.7]
recA (GL2_25660): protein RecA [K03553]
dnaE (GL2_26840): DNA polymerase III subunit alpha [K02337; EC 2.7.7.7]
dnaQ (GL2_29420): DNA polymerase III subunit epsilon [K02342; EC 2.7.7.7]
holB (GL2_38310): DNA polymerase III subunit delta' [K02341; EC 2.7.7.7]

The pathway described above: Homologous recombination - Microbulbifer sp. GL-2
KEGG pathway micz03440
Class: Genetic Information Processing > Replication and repair

Homologous recombination (HR) is essential for the accurate repair of DNA double-strand breaks (DSBs), potentially lethal lesions. HR takes place in the late S-G2 phase of the cell cycle and involves the generation of a single-stranded region of DNA, followed by strand invasion, formation of a Holliday junction, DNA synthesis using the intact strand as a template, branch migration and resolution. It is investigated that RecA/Rad51 family proteins play a central role. The breast cancer susceptibility protein Brca2 and the RecQ helicase BLM (Bloom syndrome mutated) are tumor suppressors that maintain genome integrity, at least in part, through HR.
